One subsystem of RPMI_8226 (SysBioChalmers/EnzymeConstrained_humanModels), a genome-scale metabolic model of Homo sapiens: 14 reactions and 4 genes.

reaction | equation | compartment | EC | gene rule | PMID
HMR_7662 | biocytin + H2O → biotin + lysine | nucleus | 3.5.1.12 | BTD | -
HMR_7663 | biocytin + H2O → biotin + lysine | extracellular | 3.5.1.12 | BTD | -
HMR_7661 | biocytin + H2O → biotin + lysine | cytosol | 3.5.1.12 | BTD | -
HMR_7668 | ATP + biotin + H+ → biotinyl-5-AMP + PPi | cytosol | 6.3.4.9, 6.3.4.10, 6.3.4.11, 6.3.4.15 | HLCS | -
HMR_7670 | apoC-lys + biotinyl-5-AMP → AMP + apoC-lys_btn + H+ | cytosol | 6.3.4.9, 6.3.4.10, 6.3.4.11, 6.3.4.15 | HLCS | -
HMR_7671 | apoC-lys_btn + H2O → m00185c + biocytin | cytosol | 3.4.-.- | - | -
HMR_7669 | m00185c + lysine → apoC-lys + H+ + H2O | cytosol | - | - | -
HMR_7672 | apoC-lys_btn + ATP + HCO3- → ADP + carboxybiotin-carboxyl-carrier + H+ + Pi | cytosol | 6.3.4.14 | ACACB or ACACA | -
HMR_7673 | acetyl-CoA + carboxybiotin-carboxyl-carrier → apoC-lys_btn + malonyl-CoA | cytosol | 6.4.1.2 | ACACB or ACACA | -
Apocarboxylase Formation, Mitochondrial | lysine + m00185m → H+ + H2O + apoC-lys | mitochondria | - | - | -
Holocarboxylase Synthestase (Biotin Protein Ligase), Mitochondrial | apoC-lys + biotinyl-5-AMP → AMP + H+ + apoC-lys_btn | mitochondria | 3.5.1.12 | HLCS | -
Proteolysis of ApoC-Lys-Biotin, Mitochondrial | H2O + apoC-lys_btn → m00185m + biocytin | mitochondria | - | - | -
Biotinidase (Biotin), Mitochondrial | H2O + biocytin → lysine + biotin | mitochondria | 3.5.1.12 | BTD | 12459313, 15059618
Biotin-[Acetyl Coenzyme A-Carboxylase] Ligase, Mitochondrial | ATP + H+ + biotin → PPi + biotinyl-5-AMP | mitochondria | 6.3.4.15 | HLCS | 12459313, 7842009

Genes: BTD, HLCS, ACACB, ACACA

Subsystem: Biotin metabolism